Arnold2014_WT_cold_Loopless_Cyclic (HAHerrmann/FluxSamplingCol0Fum2), a genome-scale metabolic model of Arabidopsis thaliana: subsystems with one or two reactions

starch degradation, sucrose degradation
1. Hexokinase (HEXK_c), EC 2.7.1.1
   Adenosine triphosphate + Glucose => Glucose 6-phosphate + H+, proton + Adenosine diphosphate  (cytosol)
   Genes: HXK2 [AT2G19860] Closed in the default model.

sucrose synthesis, sucrose degradation, gluconeogenesis
1. G6P isomerase (PGI_c), EC 5.3.1.9
   Fructose 6-phosphate <=> Glucose 6-phosphate  (cytosol)
   Genes: 2*(PGI1 [AT4G24620] or AT5G42740)

sucrose synthesis, sucrose degradation
1. Phosphoglucomutase (PGM_c), EC 5.4.2.2
   Glucose 6-phosphate => Glucose 1-phosphate  (cytosol)
   Genes: PGM3 [AT1G23190] or PGM2 [AT1G70730] or PGM [AT5G51820] Closed in the default model.

sucrose synthesis, sucrose degradation, pyrophosphate recycling
1. UDPG pyrophosphorylase (UGPase_c), EC 2.7.7.9
   H+, proton + Glucose 1-phosphate + Uridine triphosphate => Diphosphate, Pyrophosphate + UDP-Glucose  (cytosol)
   Genes: UGP2 [AT5G17310] or UGP1 [AT3G03250] Closed in the default model.

trehalose synthesis
1. UDPG:G6P glucosyltransferase (TPS_c), EC 2.4.1.15
   UDP-Glucose + Glucose 6-phosphate => Uridine diphosphate + Trehalose 6-phosphate  (cytosol)
   Genes: TPS10 [AT1G60140] or TPS11 [AT2G18700] or TPS1 [AT1G78580] or TPS2 [AT1G16980] or TPS3 [AT1G17000] or TPS7 [AT1G06410] Closed in the default model.
2. Tre phosphatase (TPP_c), EC 3.1.3.12
   Trehalose 6-phosphate + H2O, water => Trehalose + Orthophosphate  (cytosol)
   Genes: TPPC [AT1G22210] or TPPD [AT1G35910] or TPPE [AT2G22190] or TPPF [AT4G12430] or TPPG [AT4G22590] or TPPH [AT4G39770] or TPPJ [AT5G65140] Closed in the default model.

pyruvate decarboxylation, tricarboxylic acid cycle
1. DHL dehydrogenase (DHLDH2_m), EC 1.8.1.4
   Nicotinamide adenine dinucleotide + Dihydrolipoamide => Lipoamide + H+, proton + Nicotinamide adenine dinucleotide - reduced  (mitochondrion)
   Genes: 2*(mtLPD1 [AT1G48030] or mtLPD2 [AT3G17240])

tricarboxylic acid cycle, oxidative phosphorylation
1. SCA dehydrogenase (Q) (cplx2_m), EC 1.3.5.1
   Succinate + Ubiquinone => Fumarate + Ubiquinol  (mitochondrion)
   Genes: (SDH1-1 [AT5G66760] or SDH1-2 [AT2G18450]) and (SDH2-1 [AT3G27380] or SDH2-2 [AT5G40650] or SDH2-3 [AT5G65165]) and (SDH3-1 [AT5G09600] or SDH3-2 [AT4G32210]) and SDH4 [AT2G46505] and SDH5 [AT1G47420] and SDH6 [AT1G08480] and (SDH7 [AT3G47833] or SDH7 [AT5G62575]) and SDH8 [AT2G46390]

photorespiration, glycine synthesis
1. Glu:GLX aminotransferase (GGAT_p), EC 2.6.1.4
   Glyoxylate + Glutamate => alpha-Ketoglutarate, 2-Oxoglutarate + Glycine  (peroxisome)
   Genes: GGT1 [AT1G23310] or AOAT2 [AT1G70580]
2. Ser:GLX aminotransferase (SGAT_p), EC 2.6.1.45
   Glyoxylate + Serine => Glycine + Hydroxypyruvate  (peroxisome)
   Genes: 2*(AGT [AT2G13360]) Closed in the default model.

PRPP synthesis
1. R5P diphosphokinase (R5PDPK_h), EC 2.7.6.1
   Adenosine triphosphate + Ribose 5-phosphate => 5-Phosphoribosyl 1-pyrophosphate + H+, proton + Adenosine 5-phosphate  (chloroplast)
   Genes: AT2G35390 or PRS2 [AT1G32380] or PRS3 [AT1G10700] or AT2G44530 Closed in the default model.

actyl-coenzyme A synthesis
1. ATP-Cit lyase (ATPCitL_c), EC 2.3.3.8
   Citrate + Coenzyme A + Adenosine triphosphate => Oxaloacetate + Orthophosphate + Acetyl-Coenzyme A + Adenosine diphosphate  (cytosol)
   Genes: 4*(ACLA-1 [AT1G10670] or ACLA-2 [AT1G60810] or ACLA-3 [AT1G09430]) and 4*(ACLB-1 [AT3G06650] orAT5G49460)
2. A-CoA synthetase (ACoAS_h), EC 6.2.1.1
   Acetate + Coenzyme A + Adenosine triphosphate => Acetyl-Coenzyme A + Diphosphate, Pyrophosphate + Adenosine 5-phosphate + H+, proton  (chloroplast)
   Genes: ACS [AT5G36880]

fatty acid synthesis
1. A-CoA carboxylase (ACoAC_h), EC 6.4.1.2
   Acetyl-Coenzyme A + Adenosine triphosphate + Bicarbonate => Adenosine diphosphate + H+, proton + Malonyl-Coenzyme A + Orthophosphate  (chloroplast)
   Genes: (CAC1 [AT5G16390] or BCCP2 [AT5G15530]) and CAC2 [AT5G35360] and 2*(CAC3 [AT2G38040]) and 2*(accD [ATCG00500])
2. M-CoA:ACP malonyltransferase (ACPM_h), EC 2.3.1.39
   Malonyl-Coenzyme A + Acyl-carrier protein => Malonyl-acyl-carrier-protein + Coenzyme A  (chloroplast)
   Genes: EMB3147 [AT2G30200]

TRX recycling
1. Thioredoxin reductase (TRXR_c), EC 1.8.1.9
   Nicotinamide adenine dinucleotide phosphate - reduced + Oxidized thioredoxin => Reduced thioredoxin + Nicotinamide adenine dinucleotide phosphate  (cytosol)
   Genes: 2*(NTRB [AT4G35460] or NTRA [AT2G17420] or NTRC [AT2G41680])

carbon fixation
1. HCO3 dehydratase (HCO3DHA_c), EC 4.2.1.1
   CO2, carbon dioxide + H2O, water => Bicarbonate + H+, proton  (cytosol)
   Genes: (ACA5 [AT1G08065] or ACA3 [AT5G04180] or ACA4 [AT4G20990] or ACA6 [AT4G21000] or ACA2 [AT2G28210] or ACA1 [AT3G52720]) or 8*(BCA3 [AT1G23730] or CA2 [AT5G14740])
2. HCO3 dehydratase (HCO3DHA_h), EC 4.2.1.1
   H2O, water + CO2, carbon dioxide => H+, proton + Bicarbonate  (chloroplast)
   Genes: (ACA4 [AT4G20990] or ACA7 [AT1G08080] or ACA1 [AT3G52720]) or 8*(BCA3 [AT1G23730] or BCA4 [AT1G70410] or BCA6 [AT1G58180] or CA1 [AT3G01500] or CA2 [AT5G14740] or BCA5 [AT4G33580])

arginine synthesis, UMP synthesis
1. CBP synthase (CBPS_h), EC 6.3.5.5
   2 Adenosine triphosphate + H2O, water + Bicarbonate + Glutamine => 2 Adenosine diphosphate + 3 H+, proton + Carbamoyl phosphate + Orthophosphate + Glutamate  (chloroplast)
   Genes: CARA [AT3G27740] and CARB [AT1G29900] Closed in the default model.

arginine synthesis, IMP synthesis, AMP synthesis
1. Fum hydratase (FumHA_c), EC 4.2.1.2
   Malate => Fumarate + H2O, water  (cytosol)
   Genes: FUM2 [AT5G50950]

asparagine synthesis, lysine synthesis, methionine synthesis
1. Asn synthase (AsnS_c), EC 6.3.5.4
   Aspartate + Glutamine + Adenosine triphosphate + H2O, water => Adenosine 5-phosphate + H+, proton + Asparagine + Glutamate + Diphosphate, Pyrophosphate  (cytosol)
   Genes: ASN2 [AT5G65010] or ASN3 [AT5G10240] or ASN1 [AT3G47340]

isoleucine synthesis, leucine synthesis, valine synthesis
1. AL synthase (ALS1_h), EC 2.2.1.6, 1.2.4.1
   Pyruvate + ThPP, Thiamine pyrophosphate + H+, proton => 2-(alpha-Hydroxyethyl)thiamine diphosphate + CO2, carbon dioxide  (chloroplast)
   Genes: 2*(CSR1 [AT3G48560]) Closed in the default model.

lysine synthesis, methionine synthesis, threonine synthesis
1. Asp kinase (AspK_h), EC 2.7.2.4
   Aspartate + Adenosine triphosphate => Aspartyl-4-phosphate + Adenosine diphosphate  (chloroplast)
   Genes: 4*(AK-HSDH II [AT4G19710] or AK-HSDH I [AT1G31230] or AK-LYS1 [AT5G13280] or AK3 [AT3G02020] or CARAB-AK-LYS [AT5G14060])

methionine synthesis, THF recycling
1. 5M-THF oxidoreductase (5M-THFor_c), EC 1.5.1.20
   Nicotinamide adenine dinucleotide - reduced + 5,10-Methylenetetrahydrofolate => 5-Methyltetrahydrofolate + Nicotinamide adenine dinucleotide  (cytosol)
   Genes: 2*(MTHFR2 [AT2G44160] or MTHFR1 [AT3G59970]) Closed in the default model.
2. Gly hydroxymethyltransferase (GlyHMT_c), EC 2.1.2.1
   5,10-Methylenetetrahydrofolate + Glycine + H2O, water => 5,6,7,8-Tetrahydrofolate + Serine  (cytosol)
   Genes: 4*(SHM4 [AT4G13930] or EDA36 [AT4G13890] or SHM6 [AT1G22020] or SHM7 [AT1G36370] or SHM1 [AT4G37930] or SHM2 [AT5G26780]) Closed in the default model.

phenylalanine synthesis, tyrosine synthesis
1. CHR mutase (CHRM_c), EC 5.4.99.5
   Chorismate => Prephenate  (chloroplast)
   Genes: CM1 [AT3G29200] or CM2 [AT5G10870] or CM3 [AT1G69370] Closed in the default model.
2. Glu:PRE aminotransferase (GPAT_h), EC 2.6.1.79
   Prephenate + Glutamate => alpha-Ketoglutarate, 2-Oxoglutarate + Arogenate  (chloroplast)
   Genes: AAT [AT2G22250] Closed in the default model.

phenylalanine synthesis
1. AGN dehydratase (AGNDA_h), EC 4.2.1.91
   Arogenate + H+, proton => H2O, water + Phenylalanine + CO2, carbon dioxide  (chloroplast)
   Genes: ADT6 [AT1G08250] or ADT2 [AT3G07630] or ADT1 [AT1G11790] or PD1 [AT2G27820] or ADT4 [AT3G44720] or ADT5 [AT5G22630] Closed in the default model.

serine racemization
1. Ser racemase (SerRM_c), EC 4.3.1.18
   Serine => Pyruvate + Ammonia  (cytosol)
   Genes: SR [AT4G11640] Closed in the default model.

threonine synthesis
1. Threonine synthase (ThrS_h), EC 4.2.3.1
   H2O, water + O-Phosphohomoserine => Orthophosphate + Threonine  (chloroplast)
   Genes: 2*(MTO2 [AT4G29840] or AT1G72810)

tyrosine synthesis
1. AGN dehydrogenase (AGNDH_h), EC 1.3.1.78
   Arogenate + Nicotinamide adenine dinucleotide phosphate => Nicotinamide adenine dinucleotide phosphate - reduced + Tyrosine + CO2, carbon dioxide  (chloroplast)
   Genes: AT1G15710 Closed in the default model.

valine synthesis
1. B.-chain-aa transaminase (BAATA3_h), EC 2.6.1.42
   3-Methyl-2-oxobutanoate + Glutamate => alpha-Ketoglutarate, 2-Oxoglutarate + Valine  (chloroplast)
   Genes: BCAT3 [AT3G49680] or BCAT-2 [AT1G10070] or ATBCAT-5 [AT5G65780] Closed in the default model.

AMP synthesis
1. Adenylo-SCA synthase (DCAMPS_h), EC 6.3.4.4
   Aspartate + Inosine 5-phosphate + Guanosine triphosphate => N6-(1,2-Dicarboxyethyl)-AMP + H+, proton + Orthophosphate + Guanosine diphosphate  (chloroplast)
   Genes: 2*(ADSS [AT3G57610])
2. Adenylo-SCA lyase (DCAMPL2_h), EC 4.3.2.2
   N6-(1,2-Dicarboxyethyl)-AMP => Adenosine 5-phosphate + Fumarate  (chloroplast)
   Genes: AT4G18440 or AT1G36280

CTP synthesis
1. CTP synthase (CTPS_c), EC 6.3.4.2
   Uridine triphosphate + Glutamine + Adenosine triphosphate + H2O, water => Orthophosphate + 2 H+, proton + Adenosine diphosphate + Glutamate + Cytidine triphosphate  (cytosol)
   Genes: emb2742 [AT3G12670] or AT4G02120 or AT4G20320 or AT2G34890 or AT1G30820